AGORA2 Bacteroides fragilis HMW 616: Methane metabolism
Organism: Bacteroides fragilis HMW 616
4 reactions and 6 genes.

1. 6-phospho-3-hexuloisomerase, EC 5.3.1.27
   D-arabino-6-Phospho-hex-3-ulose ⇌ D-Fructose 6-phosphate  (cytosol)
   Genes: HMPREF1205_RS14075 or WP_005820227.1
   MetaNetX MNXR85335

2. alpha,beta-Dihydroxyethyl-TPP:formaldehyde glycolaldehydetransferase
   alpha,beta-Dihydroxyethyl-ThDP + formaldehyde ⇌ glycerone + proton + Thiamine diphosphate  (cytosol)
   Genes: WP_005782084.1 or WP_005818453.1

3. D-Xylulose-5-phosphate:formaldehyde glycolaldehydetransferase
   formaldehyde + D-xylulose 5-phosphate(2-) ⇌ glycerone + Glyceraldehyde 3-phosphate  (cytosol)
   Genes: WP_005818453.1 or WP_005782084.1

4. Sulfopyruvate decarboxylase
   3-Sulfopyruvate → Carbon dioxide + Sulfoacetaldehyde  (cytosol)
   Genes: HMPREF1205_RS18610 or WP_005819096.1

Genes: HMPREF1205_RS14075, WP_005820227.1, WP_005782084.1, WP_005818453.1, HMPREF1205_RS18610, WP_005819096.1